Glycerophospholipid metabolism in Mycobacterium riyadhense
Subsystem of 486698.10 (emmamglass/ProbioticsAndWomensHealth), a genome-scale metabolic model of Mycobacterium riyadhense. It holds 24 reactions and 31 genes.
The model file names no subsystems; reactions are grouped by the subsystem or pathway that their identifiers have in BiGG, VMH, KEGG or MetaCyc, so a group may be only a fragment of its pathway.
Gene identifiers with a prefix, such as mcx:BN42_30004, appear to be sequence matches in KEGG and can belong to other species.

1. Phosphatidylglycerol cholinephosphohydrolase (rxn06079_c), EC 3.1.4.3
   Phosphatidylglycerol + H2O <-> H+ + Glycerol-3-phosphate + 1,2-Diacyl-sn-glycerol  (cytosol)
   Genes: mcx:BN42_30004 or mkn:MKAN_08660 or mtf:TBFG_12374 or mmi:MMAR_1485 or mtc:MT2416 or mkn:MKAN_04700

2. 1.1.1.8-RXN (rxn37873_c), EC 1.1.1.94
   Glycerol-3-phosphate + NAD <-> Glycerone-phosphate + NADH + H+  (cytosol)
   Genes: mkn:MKAN_23650 or mtu:Rv0564c

3. Glycerol-3-Phosphate Dehydrogenase (Nad(P)+)-(Nadp) (rxn31786_c), EC 1.1.1.94
   NADP + Glycerol-3-phosphate <-> NADPH + H+ + Glycerone-phosphate  (cytosol)
   Genes: mkn:MKAN_23650 or mtu:Rv0564c

4. RXN-6841 (rxn28327_c), EC 1.1.5.3, 1.1.99.5
   FAD + Glycerol-3-phosphate <-> Glycerone-phosphate + FADH2  (cytosol)
   Genes: mmi:MMAR_3342 or mce:MCAN_33251 or acom:CEW83_05775

5. CDPdiacylglycerol:sn-glycerol-3-phosphate 3-phosphatidyltransferase (rxn06045_c), EC 2.7.8.5
   Glycerol-3-phosphate + CDP-diacylglycerol <-> Phosphatidylglycerophosphate + CMP + H+  (cytosol)
   Genes: mfj:MFLOJ_25070 or mcx:BN42_40597 or mcz:BN45_51130

6. Phosphatidylethanolamine Ethanolaminephosphohydrolase (rxn06087_c), EC 3.1.4.3
   Phosphatidylethanolamine + H2O <-> Phosphoethanolamine + H+ + 1,2-Diacyl-sn-glycerol  (cytosol)
   Genes: mcx:BN42_30004 or mkn:MKAN_08660 or mtf:TBFG_12374 or mmi:MMAR_1485 or mtc:MT2416 or mkn:MKAN_04700

7. cardiolipin synthase (rxn07267_c), EC 2.7.8.-
   2 Phosphatidylglycerol <-> Cardiolipin + Glycerol  (cytosol)
   Genes: xph:XppCFBP6546_13635

8. Cdp-Diacylglycerol:Phosphatidylglycerol 3-Phosphatidyltransferase (rxn06081_c), EC 2.7.8.-
   CDP-diacylglycerol + Phosphatidylglycerol <-> Cardiolipin + CMP + H+  (cytosol)
   Genes: mkn:MKAN_00325

9. Phsophatidyl-L-serine carboxy-lyase (rxn06090_c), EC 4.1.1.65
   ps_BS + H+ <-> CO2 + Phosphatidylethanolamine  (cytosol)
   Genes: mmi:MMAR_0754 or tpar:AV541_04870

10. Phosphatidylethanolamine phosphatidohydrolase (rxn06086_c), EC 3.1.4.4
   H2O + Phosphatidylethanolamine <-> H+ + Aminoethanol + 1,2-diacyl-sn-glycerol 3-phosphate  (cytosol)
   Genes: ppul:RO07_21795 or eba:ebA6946

11. Ethanolamine Ammonia-Lyase (Acetaldehyde-Forming) (rxn00539_c), EC 4.3.1.7
   Aminoethanol -> NH3 + Acetaldehyde  (cytosol)
   Genes: mmi:MMAR_0664 or mmi:MMAR_0663

12. CTP:phosphatidate cytidyltransferase (rxn06043_c), EC 2.7.7.41
   CTP + 1,2-diacyl-sn-glycerol 3-phosphate <-> CDP-diacylglycerol + PPi  (cytosol)
   Genes: mkn:MKAN_24480

13. Phosphatidylcholine phosphatidohydrolase (rxn05963_c), EC 3.1.4.4
   Lecithin + H2O <-> H+ + Choline + 1,2-diacyl-sn-glycerol 3-phosphate  (cytosol)
   Genes: ppul:RO07_21795 or eba:ebA6946

14. S-Adenosyl-L-methionine:phosphatidylethanolamine N-methyltransferase (rxn06091_c), EC 2.1.1.17
   S-Adenosyl-L-methionine + Phosphatidylethanolamine <-> Phosphatidyl-N-methylethanolamine + S-Adenosyl-homocysteine + H+  (cytosol)
   Genes: chri:DK842_09400

15. S-Adenosyl-L-Methionine:Phosphatidyl-N-Dimethylethanolamine N-Methyltransferase (rxn32753_c), EC 2.1.1.71
   Phosphatidyl-N-dimethylethanolamine + S-Adenosyl-L-methionine <-> S-Adenosyl-homocysteine + H+ + Lecithin  (cytosol)
   Genes: chri:DK842_09400

16. Phosphatidyl-N-Methylethanolamine N-Methyltransferase (rxn33063_c), EC 2.1.1.71
   S-Adenosyl-L-methionine + Phosphatidyl-N-methylethanolamine <-> S-Adenosyl-homocysteine + H+ + Phosphatidyl-N-dimethylethanolamine  (cytosol)
   Genes: chri:DK842_09400

17. S-adenosyl-L-methionine:1,2-diacyl-sn-glycerol 3-amino-3-carboxypropyltransferase (rxn15942_c)
   S-Adenosyl-L-methionine + 1,2-Diacyl-sn-glycerol <-> DGHS + H+ + 5-Methylthioadenosine  (cytosol)
   Genes: mhad:B586_06785

18. L-2-Lysophosphatidylethanolamine aldehydohydrolase (rxn02450_c), EC 3.1.1.5
   L-1-Lysophosphatidylethanolamine + H2O <-> Glycerophosphoethanolamine + Carboxylic acid + H+  (cytosol)
   Genes: aym:YM304_37040 or dal:Dalk_2094

19. 1-Acyl-sn-glycero-3-phosphoethanolamine aldehydohydrolase (rxn06375_c), EC 3.1.1.5
   L-2-Lysophosphatidylethanolamine + H2O <-> Carboxylic acid + H+ + Glycerophosphoethanolamine  (cytosol)
   Genes: aym:YM304_37040 or dal:Dalk_2094

20. 2-Lysophosphatidylcholine Acylhydrolase (rxn15666_c), EC 3.1.1.5
   2-Lysolecithin + H2O <-> Carboxylic acid + H+ + Glycerophosphocholine  (cytosol)
   Genes: aym:YM304_37040 or dal:Dalk_2094

21. 2-Acyl-sn-glycero-3-phosphocholine acylhydrolase (rxn15365_c), EC 3.1.1.5
   3-Lysolecithin + H2O <-> Glycerophosphocholine + H+ + Fatty acid  (cytosol)
   Genes: aym:YM304_37040 or dal:Dalk_2094

22. Sn-Glycero-3-Phosphocholine Glycerophosphohydrolase (rxn33398_c), EC 3.1.4.2, 3.1.4.46
   H2O + Glycerophosphocholine -> H+ + Glycerol-3-phosphate + Choline  (cytosol)
   Genes: mtx:M943_01670 or dva:DAD186_20950 or mtu:Rv3842c

23. Glycerophosphodiester phosphodiesterase (Glycerophosphoethanolamine) (rxn29959_c), EC 3.1.4.2, 3.1.4.46
   H2O + Glycerophosphoethanolamine -> H+ + Glycerol-3-phosphate + Aminoethanol  (cytosol)
   Genes: mtx:M943_01670 or dva:DAD186_20950 or mtu:Rv3842c

24. Geranylgeranyl Diphosphate:Sn-3-O-(Geranylgeranyl)Glycerol 1-Phosphate Geranylgeranyltransferase (rxn03114_c), EC 2.5.1.42
   sn-3-O-(Geranylgeranyl)glycerol 1-phosphate + Geranylgeranyl diphosphate -> 2,3-Bis-O-(geranylgeranyl)glycerol 1-phosphate + PPi + H+  (cytosol)
   Genes: sazo:D1868_05200